One subsystem of AGORA2 Escherichia coli PA14, a genome-scale metabolic model of Escherichia coli PA14, version 2.01: 33 reactions and 42 genes.

- H2O + Salicin 6-phosphate => 2-(Hydroxymethyl)phenol + D-Glucose 6-phosphate in the cytosol. 6-phospho-beta-glucosidase (EC 3.2.1.86), encoded by ECPA14_RS21045.
- D-Glucose 6-phosphate <=> beta-D-glucose 6-phosphate in the cytosol. alpha-D-Glucose 6-phosphate ketol-isomerase (EC 5.3.1.9), encoded by ECPA14_RS27370.
- beta-D-glucose 6-phosphate <=> D-Fructose 6-phosphate in the cytosol. beta-D-Glucose 6-phosphate ketol-isomerase (EC 5.3.1.9), encoded by ECPA14_RS27370.
- ATP + D-Fructose 6-phosphate => ADP + D-Fructose 1,6-bisphosphate + H+ in the cytosol. Phosphofructokinase (EC 2.7.1.11), encoded by 1005495.3.2345_23.peg or 1005495.3.4850_22.peg.
- D-Fructose 1,6-bisphosphate <=> Dihydroxyacetone phosphate + Glyceraldehyde 3-phosphate in the cytosol. Fructose-Bisphosphate Aldolase (EC 4.1.2.13), encoded by 1005495.3.2808_4.peg or 1005495.3.3785_5.peg or 1005495.3.4353_5.peg.
- Dihydroxyacetone phosphate <=> Glyceraldehyde 3-phosphate in the cytosol. Triose-Phosphate Isomerase (EC 5.3.1.1), encoded by 1005495.3.4854_45.peg.
- Glyceraldehyde 3-phosphate + NAD+ + phosphate <=> 3-Phospho-D-glyceroyl phosphate + H+ + NADH in the cytosol. Glyceraldehyde-3-Phosphate Dehydrogenase (EC 1.2.1.12, 1.2.1.59), encoded by ECPA14_RS11420 or ECPA14_RS13825.
- 3-Phospho-D-glyceroyl phosphate + H2O => 3-Phospho-D-glycerate + H+ + phosphate in the cytosol. Acylphosphatase (EC 3.6.1.7), encoded by ECPA14_RS06590.
- 3-Phospho-D-glycerate + ATP <=> 3-Phospho-D-glyceroyl phosphate + ADP in the cytosol. Phosphoglycerate Kinase (EC 2.7.2.3), encoded by 1005495.3.3786_30.peg.
- D-Glycerate 2-phosphate <=> 3-Phospho-D-glycerate in the cytosol. Phosphoglycerate Mutase (EC 5.4.2.1, 5.4.2.11, 5.4.2.12), encoded by 1005495.3.4508_34.peg or 1005495.3.5332_33.peg or 1005495.3.944_33.peg.
- D-Fructose 1,6-bisphosphate + H2O => D-Fructose 6-phosphate + phosphate in the cytosol. Fructose-Bisphosphatase (EC 3.1.3.11), encoded by 1005495.3.3795_10.peg or 1005495.3.4860_10.peg or 1005495.3.5179_8.peg.
- D-Glucose 6-phosphate <=> D-Fructose 6-phosphate in the cytosol. Glucose-6-Phosphate Isomerase (EC 5.3.1.9), encoded by 1005495.3.4961_27.peg.
- beta D-Glucose 1-phosphate <=> beta-D-glucose 6-phosphate in the cytosol. phosphoglucomutase (EC 5.4.2.2), encoded by ECPA14_RS10995.
- D-Glucose 1-phosphate <=> D-Glucose 6-phosphate in the cytosol. Phosphoglucomutase (EC 5.4.2.2, 5.4.2.5, 5.4.2.8), encoded by ECPA14_RS04745.
- H2O + Salicin 6-phosphate => 2-(Hydroxymethyl)phenol + beta-D-glucose 6-phosphate in the cytosol. Salicin 6 phosphate glucohydrolase (EC 3.2.1.86), encoded by ECPA14_RS19975 or ECPA14_RS21045.
- Arbutin 6-phosphate + H2O => D-Glucose 6-phosphate + Hydroquinone in the cytosol. Arbutin 6-phosphate glucohydrolase (EC 3.2.1.86), encoded by ECPA14_RS21045.
- Arbutin 6-phosphate + H2O => beta-D-glucose 6-phosphate + Hydroquinone in the cytosol. Arbutin 6-phosphate glucohydrolase (EC 3.2.1.86), encoded by ECPA14_RS19975 or ECPA14_RS21045.
- Acetate + ATP + CoA => Acetyl-CoA + AMP + Diphosphate in the cytosol. Acetyl Coenzyme A Synthetase (EC 6.2.1.1), encoded by ECPA14_RS27615.
- S-Acetyldihydrolipoamide + CoA <=> Acetyl-CoA + dihydrolipoamide in the cytosol. pyruvate dehydrogenase (dihydrolipoamide) reversible (EC 2.3.1.12), encoded by ECPA14_RS01525.
- dihydrolipoamide + NAD+ => H+ + lipoamide + NADH in the cytosol. pyruvate dehydrogenase (dihydrolipoamide dehydrogenase) (EC 1.8.1.4), encoded by ECPA14_RS01530 or ECPA14_RS01530 or ECPA14_RS02775.
- Ethanol + NAD+ <=> Acetaldehyde + H+ + NADH in the cytosol. alcohol dehydrogenase (ethanol) (EC 1.1.1.1, 1.1.1.71), encoded by ECPA14_RS09965 or ECPA14_RS28630 or ECPA14_RS11760 or ECPA14_RS02950 or ECPA14_RS24750.
- 6-Phospho-beta-D-glucosyl-(1,4)-D-glucose + H2O => D-Glucose 6-phosphate + D-glucose in the cytosol. 6-phospho-beta-glucosidase (EC 3.2.1.86), encoded by ECPA14_RS21045.
- beta D-glucose <=> D-glucose in the cytosol. aldose 1-epimerase (glucose), reversible (EC 5.1.3.3), encoded by ECPA14_RS05125.
- ATP + D-glucose => ADP + D-Glucose 6-phosphate + H+ in the cytosol. Hexokinase (D-Glucose:ATP) (EC 2.7.1.1, 2.7.1.2), encoded by ECPA14_RS18360.
- D-Glycerate 2-phosphate <=> H2O + Phosphoenolpyruvate in the cytosol. Enolase (EC 4.2.1.11), encoded by 1005495.3.3617_3.peg.
- ADP + H+ + Phosphoenolpyruvate => ATP + Pyruvate in the cytosol. Pyruvate Kinase (EC 2.7.1.40), encoded by 1005495.3.2297_36.peg or 1005495.3.2489_36.peg.
- L-lactate + NAD+ <=> H+ + NADH + Pyruvate in the cytosol. L-Lactate Dehydrogenase (EC 1.1.1.27), encoded by ECPA14_RS24840.
- ATP + H2O + Pyruvate => AMP + 2 H+ + Phosphoenolpyruvate + phosphate in the cytosol. phosphoenolpyruvate synthase (EC 2.7.9.2), encoded by ECPA14_RS13410.
- ATP + D-Fructose 1-phosphate => ADP + D-Fructose 1,6-bisphosphate + H+ in the cytosol. fructose-1-phosphate kinase (EC 2.7.1.56), encoded by unknown gene and ECPA14_RS16950.
- D-Glucose 1-phosphate + H2O => D-glucose + phosphate in the cytosol. Glucose-1-phosphatase, irreversible, encoded by ECPA14_RS07240.
- ATP + D-Glucose 1-phosphate + H+ => ADP alpha-D-glucoside(2-) + Diphosphate in the cytosol. glucose-1-phosphate adenylyltransferase (EC 2.7.7.27), encoded by ECPA14_RS23695 and unknown gene.
- ATP + beta D-glucose => ADP + beta-D-glucose 6-phosphate + H+ in the cytosol. ATPD-glucose 6-phosphotransferase (EC 2.7.1.1), encoded by ECPA14_RS18360.
- ATP + D-Tagatose 6-phosphate => ADP + H+ + D-Tagatose 1,6-biphosphate in the cytosol. Phosphofructokinase (EC 2.7.1.11), encoded by (unknown gene and ECPA14_RS16950) or ECPA14_RS26765.

Genes: ECPA14_RS21045, ECPA14_RS19975, ECPA14_RS27615, ECPA14_RS06590, ECPA14_RS09965, ECPA14_RS28630, ECPA14_RS11760, ECPA14_RS02950, ECPA14_RS24750, 1005495.3.3617_3.peg, 1005495.3.2808_4.peg, 1005495.3.3785_5.peg, 1005495.3.4353_5.peg, 1005495.3.3795_10.peg, 1005495.3.4860_10.peg, 1005495.3.5179_8.peg, ECPA14_RS16950, ECPA14_RS07240, ECPA14_RS27370, ECPA14_RS05125, ECPA14_RS11420, ECPA14_RS13825, ECPA14_RS23695, ECPA14_RS18360, ECPA14_RS24840, ECPA14_RS01525, ECPA14_RS01530, ECPA14_RS02775, 1005495.3.2345_23.peg, 1005495.3.4850_22.peg, ECPA14_RS26765, 1005495.3.4961_27.peg, 1005495.3.3786_30.peg, 1005495.3.4508_34.peg, 1005495.3.5332_33.peg, 1005495.3.944_33.peg, ECPA14_RS04745, ECPA14_RS10995, ECPA14_RS13410, 1005495.3.2297_36.peg, 1005495.3.2489_36.peg, 1005495.3.4854_45.peg

Subsystem: Glycolysis/gluconeogenesis